Cyanoamino acid metabolism - Bacillus sp. SB49
KEGG pathway basb00460
Organism: Bacillus sp. SB49 (Prokaryotes > Bacteria > Bacilli > Bacillus)
Projected from a reference pathway through KEGG orthologs, so not all of it need apply to this organism.
Class: Metabolism > Metabolism of other amino acids

[Reactions]
L-Asparagine => L-Aspartate. L-Asparagine + H2O <=> L-Aspartate + Ammonia (R00485, EC 3.5.1.1). Catalysed by L-asparaginase: M662_02515, M662_02530, M662_10445.
3-Cyano-L-alanine => gamma-Glutamyl-beta-cyanoalanine. 3-Cyano-L-alanine + L-Glutamate <=> gamma-Glutamyl-beta-cyanoalanine + H2O (R03970, EC 2.3.2.2). Catalysed by gamma-glutamyltranspeptidase / glutathione hydrolase: M662_14485, M662_15330.
3-Aminopropiononitrile => gamma-Glutamyl-beta-aminopropiononitrile. 3-Aminopropiononitrile + L-Glutamate <=> gamma-Glutamyl-beta-aminopropiononitrile + H2O (R03971, EC 2.3.2.2). Catalysed by gamma-glutamyltranspeptidase / glutathione hydrolase: M662_14485, M662_15330.
Dhurrin => (S)-4-Hydroxymandelonitrile. Dhurrin + H2O <=> (S)-4-Hydroxymandelonitrile + beta-D-Glucose (R10035, EC 3.2.1.21). Catalysed by beta-glucosidase: bglX (M662_02640), M662_16220; beta-glucosidase: M662_11140.
Glycine <=> L-Serine. 5,10-Methylenetetrahydrofolate + Glycine + H2O <=> Tetrahydrofolate + L-Serine (R00945, EC 2.1.2.1). Catalysed by glycine hydroxymethyltransferase: M662_17320.
Prunasin => Mandelonitrile. Prunasin + H2O <=> Mandelonitrile + D-Glucose (R02558, EC 3.2.1.21). Catalysed by beta-glucosidase: bglX, M662_16220; beta-glucosidase: M662_11140.
Amygdalin => Prunasin. Prunasin + D-Glucose <=> Amygdalin + H2O (R02985, EC 3.2.1.21). Catalysed by beta-glucosidase: bglX, M662_16220; beta-glucosidase: M662_11140.
Lotaustralin => (2R)-2-Hydroxy-2-methylbutanenitrile. Lotaustralin + H2O <=> (2R)-2-Hydroxy-2-methylbutanenitrile + beta-D-Glucose (R10039, EC 3.2.1.21). Catalysed by beta-glucosidase: bglX, M662_16220; beta-glucosidase: M662_11140.
Linamarin => Acetone cyanohydrin. Linamarin + H2O <=> Acetone cyanohydrin + beta-D-Glucose (R10040, EC 3.2.1.21). Catalysed by beta-glucosidase: bglX, M662_16220; beta-glucosidase: M662_11140.
